Cardiolipin Biosynthesis CL(8:0/11:0/12:0/13:0) (SMP0228530)

Organism: Homo sapiens
Category: Metabolite Pathway / Metabolic

Reactions among these elements:
1. Dihydroxyacetone phosphate + NADH => Glycerol 3-phosphate + NAD; catalyst: Glycerol-3-phosphate dehydrogenase [NAD(+)], cytoplasmic (GPD1)
2. Octanoyl-CoA + Glycerol 3-phosphate => Coenzyme A + LysoPA(8:0/0:0); catalyst: Glycerol-3-phosphate acyltransferase (GPAM)

Proteins:
Glycerol-3-phosphate dehydrogenase [NAD(+)], cytoplasmic (GPD1, P21695); 1-Acyl-sn-glycerol-3-phosphate acyltransferase epsilon (AGPAT5, Q9NUQ2); Phosphatidate cytidylyltransferase 2 (CDS2, O95674); CDP-diacylglycerol--glycerol-3-phosphate 3-phosphatidyltransferase, mitochondrial (PGS1, Q32NB8); Phosphatidylglycerophosphatase and protein-tyrosine phosphatase 1 (PTPMT1, Q8WUK0); Cardiolipin synthase (CRLS1, Q9UJA2); Glycerol-3-phosphate acyltransferase

Genes in the diagram:
GPAM

Metabolites:
Coenzyme A; Cytidine monophosphate; Cytidine triphosphate; Dihydroxyacetone phosphate; Glycerol 3-phosphate; Hydrogen Ion; LysoPA(8:0/0:0); NAD; NADH; Octanoyl-CoA; PG(16:0/16:0); Phosphate; Pyrophosphate; Undecanoyl-CoA; Water

Summary:
Cardiolipin (CL) is an important component of the inner mitochondrial membrane where it constitutes about 20% of the total lipid composition. It is essential for the optimal function of numerous enzymes that are involved in mitochondrial energy metabolism (Wikipedia). Cardiolipin biosynthesis occurs mainly in the mitochondria, but there also exists an alternative synthesis route for CDP-diacylglycerol that takes place in the endoplasmic reticulum. This second route may supplement this pathway. All membrane-localized enzymes are coloured dark green in the image. First, dihydroxyacetone phosphate (or glycerone phosphate) from glycolysis is used by the cytosolic enzyme glycerol-3-phosphate dehydrogenase [NAD(+)] to synthesize sn-glycerol 3-phosphate. Second, the mitochondrial outer membrane enzyme glycerol-3-phosphate acyltransferase esterifies an acyl-group to the sn-1 position of sn-glycerol 3-phosphate to form 1-acyl-sn-glycerol 3-phosphate (lysophosphatidic acid or LPA). Third, the enzyme 1-acyl-sn-glycerol-3-phosphate acyltransferase converts LPA into phosphatidic acid (PA or 1,2-diacyl-sn-glycerol 3-phosphate) by esterifying an acyl-group to the sn-2 position of the glycerol backbone. PA is then transferred to the inner mitochondrial membrane to continue cardiolipin synthesis. Fourth, magnesium-dependent phosphatidate cytidylyltransferase catalyzes the conversion of PA into CDP-diacylglycerol. Fifth, CDP-diacylglycerol--glycerol-3-phosphate 3-phosphatidyltransferase synthesizes phosphatidylglycerophosphate (PGP). Sixth, phosphatidylglycerophosphatase and protein-tyrosine phosphatase dephosphorylates PGP to form phosphatidylglycerol (PG). Last, cardiolipin synthase catalyzes the synthesis of cardiolipin by transferring a phosphatidyl group from a second CDP-diacylglycerol to PG. It requires a divalent metal cation cofactor.

References:
PMID 16678169, PMID 21173190, PMID 22409430, PMID 16460752, PMID 24549054, PMID 7772607, PMID 14702039, PMID 17974005